A KEGG organism pathway
Organism: Lacticaseibacillus paracasei Zhang (Prokaryotes > Bacteria > Bacilli > Lacticaseibacillus)
The steps and any description are KEGG's general ones. This genome's genes are matched to them by orthology.

Reactions
L-Glutamate => L-Glutamyl 5-phosphate. ATP + L-Glutamate <=> ADP + L-Glutamyl 5-phosphate (R00239, EC 2.7.2.11). Catalysed by glutamate 5-kinase: LCAZH_2324.
L-Glutamyl 5-phosphate => L-Glutamate 5-semialdehyde. L-Glutamate 5-semialdehyde + Orthophosphate + NADP+ <=> L-Glutamyl 5-phosphate + NADPH + H+ (R03313, EC 1.2.1.41). Catalysed by glutamate-5-semialdehyde dehydrogenase: LCAZH_2323.

This pathway is Carbapenem biosynthesis - Lacticaseibacillus paracasei Zhang.
KEGG pathway lcz00332
Class: Metabolism > Biosynthesis of other secondary metabolites
